Folate Metabolism in Plesiomonas shigelloides NCTC10360
Subsystem of EMBL GEMs Plesiomonas shigelloides NCTC10360, a genome-scale metabolic model of Plesiomonas shigelloides NCTC10360. It holds 12 reactions and 12 genes.
The model file names no subsystems; reactions are grouped by the subsystem or pathway that their identifiers have in BiGG, VMH, KEGG or MetaCyc, so a group may be only a fragment of its pathway.

1. Glycolaldehyde dehydrogenase (GCALDD), EC 1.2.1.21
   Glycolaldehyde + H2O + NAD+ => Glycolate + 2 H+ + NADH  (cytosol)

2. 2-amino-4-hydroxy-6-hydroxymethyldihydropteridine diphosphokinase (HPPK)
   ATP + 2 Amino 4 hydroxy 6 hydroxymethyl 7 8 dihydropteridine => AMP + H+ + 2 Amino 4 hydroxy 6 hydroxymethyl 7 8 dihydropteridine diphosphate  (cytosol)
   Genes: WP_064977191.1

3. Dihydropteroate synthase (FOLD3), EC 2.5.1.15
   4-Aminobenzoate + 2 Amino 4 hydroxy 6 hydroxymethyl 7 8 dihydropteridine diphosphate => Dihydropteroate + Diphosphate  (cytosol)
   Genes: WP_064977191.1 or WP_064978179.1

4. Aminomethyltransferase (FOMETRi), EC 2.1.2.10
   5-Formyltetrahydrofolate + H+ => H2O + 5,10-Methenyltetrahydrofolate  (cytosol)
   Genes: WP_082935555.1

5. Methenyltetrahydrofolate cyclohydrolase (MTHFC), EC 3.5.4.9
   H2O + 5,10-Methenyltetrahydrofolate <=> 10-Formyltetrahydrofolate + H+  (cytosol)
   Genes: folD or WP_064977544.1

6. Formyltetrahydrofolate deformylase (FTHFD), EC 3.5.1.10
   10-Formyltetrahydrofolate + H2O => Formate + H+ + 5,6,7,8-Tetrahydrofolate  (cytosol)
   Genes: WP_010864135.1

7. Formate-tetrahydrofolate ligase (FTHFLi), EC 6.3.4.3
   ATP + Formate + 5,6,7,8-Tetrahydrofolate => 10-Formyltetrahydrofolate + ADP + Phosphate  (cytosol)
   Genes: WP_064977544.1

8. Glycine Cleavage System (GLYCL), EC 2.1.2.10
   Glycine + NAD+ + 5,6,7,8-Tetrahydrofolate => CO2 + 5,10-Methylenetetrahydrofolate + NADH + Ammonium  (cytosol)
   Genes: lpdA and WP_047708992.1 and WP_064978110.1 and WP_064978505.1

9. Methylenetetrahydrofolate dehydrogenase (NADP) (MTHFD), EC 1.5.1.5
   5,10-Methylenetetrahydrofolate + NADP+ <=> 5,10-Methenyltetrahydrofolate + NADPH  (cytosol)
   Genes: folD or WP_064977544.1

10. Tetrahydrofolate aminomethyltransferase (THFAT), EC 2.1.2.10
   H2O + 5,10-Methenyltetrahydrofolate => 5-Formyltetrahydrofolate + H+  (cytosol)
   Genes: glyA

11. 5,10-methylenetetrahydrofolate reductase (NADH) (MTHFR2), EC 1.5.1.20
   2 H+ + 5,10-Methylenetetrahydrofolate + NADH => 5-Methyltetrahydrofolate + NAD+  (cytosol)
   Genes: metF

12. 5,10-methylenetetrahydrofolate reductase (NADH) (MTHFR2_1), EC 1.5.1.20
   H+ + 5,10-Methylenetetrahydrofolate + NADH => 5-Methyltetrahydrofolate + NAD+  (cytosol)
   Genes: metF